One subsystem of Lactobacillus equigenerosi DSM 18793 = JCM 14505 (Tjmoutinho/Lactobacillus), a genome-scale metabolic model of Limosilactobacillus equigenerosi DSM 18793 = JCM 14505: 7 reactions and 10 genes.
The model file names no subsystems; reactions are grouped by the subsystem or pathway that their identifiers have in BiGG, VMH, KEGG or MetaCyc, so a group may be only a fragment of its pathway.

1. (R)-Lactate:ferricytochrome-c 2-oxidoreductase, EC 1.1.2.4
   2 Cytochrome c3+ + D-Lactate <=> Pyruvate + 2 H+ + 2 Cytochrome c2+  (cytosol)
   Genes: 1423742_._4_._peg_._1150 or 1423742_._4_._peg_._1564 or 1423742_._4_._peg_._894

2. (R)-Lactate:NAD+ oxidoreductase, EC 1.1.1.28
   NAD + D-Lactate <=> NADH + Pyruvate + H+  (cytosol)
   Genes: (1423742_._4_._peg_._1150 or 1423742_._4_._peg_._1564 or 1423742_._4_._peg_._894) or (1423742_._4_._peg_._1150 or 1423742_._4_._peg_._1564 or 1423742_._4_._peg_._894)

3. (S)-Lactate:ferricytochrome-c 2-oxidoreductase, EC 1.1.2.3
   2 Cytochrome c3+ + L-Lactate <=> Pyruvate + 2 H+ + 2 Cytochrome c2+  (cytosol)
   Genes: 1423742_._4_._peg_._1370 or 1423742_._4_._peg_._203 or 1423742_._4_._peg_._430

4. oxaloacetate carboxy-lyase (pyruvate-forming), EC 1.1.1.38, 1.1.1.40, 4.1.1.112
   Oxaloacetate + H+ => CO2 + Pyruvate  (cytosol)
   Genes: 1423742_._4_._peg_._1545

5. diphosphate:acetate phosphotransferase, EC 2.7.2.12
   PPi + Acetate <=> Phosphate + Acetylphosphate  (cytosol)
   Genes: 1423742_._4_._peg_._537

6. (S)-Malate:NADP+ oxidoreductase(oxaloacetate-decarboxylating), EC 1.1.1.40
   NADP + L-Malate => NADPH + CO2 + Pyruvate  (cytosol)
   Genes: 1423742_._4_._peg_._490

7. (S)-lactate acetaldehyde-lyase (formate-forming), EC 4.1.2.36
   L-Lactate <=> Formate + Acetaldehyde  (cytosol)
   Genes: 1423742_._4_._peg_._335

Genes: 1423742_._4_._peg_._1150, 1423742_._4_._peg_._1564, 1423742_._4_._peg_._894, 1423742_._4_._peg_._1545, 1423742_._4_._peg_._1370, 1423742_._4_._peg_._203, 1423742_._4_._peg_._430, 1423742_._4_._peg_._537, 1423742_._4_._peg_._490, 1423742_._4_._peg_._335

Subsystem: Pyruvate metabolism